One subsystem of Path2Models BMID000000142721, a genome-scale metabolic model of Burkholderia pseudomallei 1026b: 26 reactions and 29 genes.
The model assigns no subsystems; reactions are grouped by the KEGG pathway of their KEGG reaction, so a group may be only a fragment of its pathway. Arrows are two-way because the pipeline did not curate directions.

- beta-D-fructofuranose 6-phosphate(2-) <=> alpha-D-glucose 6-phosphate(2-) in the intracellular. alpha-D-Glucose 6-phosphate ketol-isomerase (EC 5.3.1.9), encoded by BP1026B_I1348.
- alpha-D-glucose 6-phosphate(2-) <=> alpha-D-glucose 1-phosphate(2-) in the intracellular. alpha-D-Glucose 1-phosphate 1,6-phosphomutase (EC 5.4.2.10, 5.4.2.2, 5.4.2.5, 5.4.2.6, 5.4.2.8), encoded by BP1026B_I0653.
- H(+) + diphosphate(3-) + UDP-D-glucose(2-) <=> H(+) + UTP (3-) + alpha-D-glucose 1-phosphate(2-) in the intracellular. UTP:alpha-D-glucose-1-phosphate uridylyltransferase (EC 2.7.7.9), encoded by BP1026B_I0543 or BP1026B_I1950 or BP1026B_II1799.
- H(+) + diphosphate(3-) + CDP-D-glucose(2-) <=> H(+) + CTP(3-) + alpha-D-glucose 1-phosphate(2-) in the intracellular. CTP:alpha-D-glucose-1-phosphate cytidylyltransferase (EC 2.7.7.33), encoded by BP1026B_II0470.
- H(+) + alpha-D-glucose 6-phosphate(2-) + ADP <=> ATP + alpha-D-glucose in the intracellular. ATP:alpha-D-glucose 6-phosphotransferase (EC 2.7.1.1, 2.7.1.2), encoded by BP1026B_I0707.
- H2O + D-glucoside <=> a primary alcohol + alpha-D-glucose in the intracellular. D-Glucoside glucohydrolase (EC 3.2.1.21), encoded by BP1026B_II1771.
- starch + H2O <=> starch + alpha-D-glucose in the intracellular. 1,4-alpha-D-Glucan glucohydrolase (EC 3.2.1.10, 3.2.1.3), encoded by BP1026B_II0164.
- linear maltodextrin <=> starch in the intracellular. 1,4-alpha-D-Glucan:1,4-alpha-D-glucan 6-alpha-D-(1,4-alpha-D-glucano)-transferase (EC 2.4.1.18), encoded by BP1026B_I2058.
- starch <=> starch + H2O in the intracellular. 1,4-alpha-D-Glucan glucanohydrolase (EC 3.2.1.1), encoded by BP1026B_I2057.
- alpha,alpha-trehalose <=> starch in the intracellular. R09995, encoded by BP1026B_I2059 or BP1026B_I2060 or BP1026B_I2062.
- maltose + H2O <=> 2 alpha-D-glucose in the intracellular. maltose glucohydrolase (EC 3.2.1.20), encoded by BP1026B_I2061.
- H2O + alpha-D-glucose 6-phosphate(2-) <=> phosphate + alpha-D-glucose in the intracellular. alpha-D-Glucose 6-phosphate phosphohydrolase (EC 3.1.3.9), encoded by BP1026B_I0707.
- H(+) + UDP + alpha,alpha-trehalose 6-phosphate(2-) <=> alpha-D-glucose 6-phosphate(2-) + UDP-D-glucose(2-) in the intracellular. UDPglucose:D-glucose-6-phosphate 1-alpha-D-glucosyltransferase (EC 2.4.1.15), encoded by BP1026B_I0912 or BP1026B_I2496.
- H2O + UDP-D-glucose(2-) + 2 NAD(+) <=> 3 H(+) + 2 NADH(2-) + UDP-alpha-D-glucuronate(3-) in the intracellular. UDP-glucose:NAD+ 6-oxidoreductase (EC 1.1.1.22), encoded by BP1026B_I0801 or BP1026B_II1964.
- UDP + Cellulose <=> UDP-D-glucose(2-) + Cellulose in the intracellular. UDP-glucose:glycogen 4-alpha-D-glucosyltransferase (EC 2.4.1.12), encoded by BP1026B_II0807 or BP1026B_II1683.
- H2O + Cellulose <=> beta-D-glucose + Cellulose in the intracellular. 1,4-beta-D-Glucan glucohydrolase (EC 3.2.1.21), encoded by BP1026B_II1771.
- H2O + cellobiose <=> 2 beta-D-glucose in the intracellular. cellobiose glucohydrolase (EC 3.2.1.21), encoded by BP1026B_II1771.
- H2O + Cellulose <=> cellobiose + Cellulose in the intracellular. 1,4-(1,3;1,4)-beta-D-Glucan 4-glucanohydrolase (EC 3.2.1.4, 3.2.1.91), encoded by BP1026B_II1688.
- H(+) + ADP + beta-D-fructofuranose 6-phosphate(2-) <=> beta-D-fructofuranose + ATP in the intracellular. ATP:D-fructose 6-phosphotransferase (EC 2.7.1.1, 2.7.1.4), encoded by BP1026B_I2724 or BP1026B_I3188.
- H2O + alpha,alpha-trehalose 6-phosphate(2-) <=> alpha,alpha-trehalose + phosphate in the intracellular. Trehalose-6-phosphate phosphohydrolase (EC 3.1.3.12), encoded by BP1026B_I0911.
- alpha,alpha-trehalose + H2O <=> 2 D-glucopyranose in the intracellular. alpha,alpha-trehalose glucohydrolase (EC 3.2.1.28), encoded by BP1026B_II0744.
- maltose <=> D-glucopyranose + linear maltodextrin in the intracellular. 1,4-alpha-D-Glucan:1,4-alpha-D-glucan 4-alpha-D-glycosyltransferase (EC 2.4.1.25), encoded by BP1026B_I2061.
- linear maltodextrin + phosphate <=> alpha-maltose 1-phosphate + linear maltodextrin in the intracellular. alpha-maltose 1-phosphate:(1->4)-alpha-D-glucan 4-alpha-D-maltosyltransferase (EC 2.4.99.16), encoded by BP1026B_I2056.
- sucrose + Levan <=> D-glucopyranose + Levan in the intracellular. Sucrose:2,1-beta-D-fructan 1-beta-D-fructosyltransferase (EC 2.4.1.10), encoded by BP1026B_II0600.
- H2O + Levan <=> Levan in the intracellular. 2,6-beta-D-Fructan fructanohydrolase (EC 3.2.1.65), encoded by BP1026B_II0599.
- alpha,alpha-trehalose <=> maltose in the intracellular. Maltose alpha-D-glucosylmutase (EC 5.4.99.16, 5.4.99.6), encoded by BP1026B_I2057.

Genes: BP1026B_I1348, BP1026B_I0653, BP1026B_I0707, BP1026B_I0543, BP1026B_I1950, BP1026B_II1799, BP1026B_I0801, BP1026B_II1964, BP1026B_I2724, BP1026B_I3188, BP1026B_II1771, BP1026B_II1688, BP1026B_II0807, BP1026B_II1683, BP1026B_II0470, BP1026B_I0912, BP1026B_I2496, BP1026B_I2058, BP1026B_I0911, BP1026B_II0744, BP1026B_I2057, BP1026B_II0164, BP1026B_I2061, BP1026B_II0600, BP1026B_II0599, BP1026B_I2056, BP1026B_I2059, BP1026B_I2060, BP1026B_I2062

Subsystem: Starch and sucrose metabolism